One subsystem of Escherichia coli str. K-12 substr. MG1655 (brsynth/rpExtractSink), a genome-scale metabolic model of Escherichia coli K-12: 4 reactions and 4 genes.
The model file names no subsystems; reactions are grouped by the subsystem or pathway that their identifiers have in BiGG, VMH, KEGG or MetaCyc, so a group may be only a fragment of its pathway.

reaction | equation | compartment | EC | gene rule | PMID
R26362FF0 | H(+) + ADP + thioredoxin => thioredoxin disulfide + H2O + dADP | cytoplasm | 1.17.4.1 | (RIR1_ECOLI and RIR2_ECOLI and THIO2_ECOLI) or (RIR1_ECOLI and RIR2_ECOLI and THIO_ECOLI) | -
R784301B1 | H(+) + UDP + thioredoxin => thioredoxin disulfide + H2O + dUDP | cytoplasm | 1.17.4.1 | (RIR1_ECOLI and RIR2_ECOLI and THIO2_ECOLI) or (RIR1_ECOLI and RIR2_ECOLI and THIO_ECOLI) | -
R7F408F74 | H(+) + CDP + thioredoxin => thioredoxin disulfide + H2O + dCDP | cytoplasm | 1.17.4.1, 1.17.4.2 | (RIR1_ECOLI and RIR2_ECOLI and THIO2_ECOLI) or (RIR1_ECOLI and RIR2_ECOLI and THIO_ECOLI) | -
RA88B6AA | H(+) + GDP + thioredoxin => thioredoxin disulfide + H2O + dGDP | cytoplasm | 1.17.4.1 | (RIR1_ECOLI and RIR2_ECOLI and THIO2_ECOLI) or (RIR1_ECOLI and RIR2_ECOLI and THIO_ECOLI) | -

Genes: RIR1_ECOLI, RIR2_ECOLI, THIO2_ECOLI, THIO_ECOLI

Subsystem: seed:Ribonucleotide reduction/GTP to dGTP